v4.1.2 (Halion1/dFBA-Y.lipo): Taurine and hypotaurine metabolism
Organism: Yarrowia lipolytica
3 reactions and 3 genes.

- glutathione + L-alanine → L-cysteinylglycine + L-gamma-glutamyl-L-alanine in the cytoplasm. g-glutamyltransferase (EC 2.3.2.2, 3.4.19.13), encoded by YALI0C11363g. Reaction included due to orthology with S. cerevisiae gene, added by getModelFromHomology
- H+ + L-glutamate → CO2 + gamma-aminobutyrate in the cytoplasm. glutamate decarboxylase (EC 4.1.1.15), encoded by YALI0F08415g. PMID 11031268. KEGG R00261. Reaction included due to orthology and bidirectional BLAST with S. cerevisiae gene, added by getModelFromHomology
- H2O + L-glutamate + NAD → 2-oxoglutarate + ammonium + H+ + NADH in the cytoplasm. glutamate dehydrogenase (NAD) (EC 1.4.1.2), encoded by YALI0E09603g. PMID 14554197. Reaction included due to orthology and bidirectional BLAST with S. cerevisiae gene, added by getModelFromHomology

Genes: YALI0C11363g, YALI0F08415g, YALI0E09603g